Peptidoglycan biosynthesis in Lactobacillus delbrueckii subsp. lactis
Subsystem of Lactobacillus delbrueckii subsp. lactis strain CNRZ333 (Tjmoutinho/Lactobacillus), a genome-scale metabolic model of Lactobacillus delbrueckii subsp. lactis. It holds 7 reactions and 5 genes.
The model file names no subsystems; reactions are grouped by the subsystem or pathway that their identifiers have in BiGG, VMH, KEGG or MetaCyc, so a group may be only a fragment of its pathway.

reaction | equation | compartment | EC | gene rule | PMID
rxn02009_c: UDP-N-acetylmuramoyl-L-alanyl-D-glutamate:L-lysine gamma-ligase (ADP-forming) | ATP + L-Lysine + UDP-N-acetylmuramoyl-L-alanyl-D-glutamate <-> ADP + Phosphate + H+ + UDP-N-acetylmuramoyl-L-alanyl-D-glutamyl-L-lysine | cytosol | 6.3.2.7 | 29397_._9_._peg_._1679 | -
rxn03901_c: Undecaprenyl-diphosphate phosphohydrolase | H2O + Bactoprenyl diphosphate -> Phosphate + 2 H+ + Undecaprenylphosphate | cytosol | 3.6.1.27 | 29397_._9_._peg_._1127 | -
rxn03903_c: UDPMurAc(oyl-L-Ala-D-gamma-Glu-L-Lys-D-Ala-D-Ala):undecaprenyl-phosphate phospho-N-acetylmuramoyl-pentapeptide-transferase | Undecaprenylphosphate + UDPMurAc(oyl-L-Ala-D-gamma-Glu-L-Lys-D-Ala-D-Ala) <-> UMP + MurAc(oyl-L-Ala-D-gamma-Glu-L-Lys-D-Ala-D-Ala)-diphospho- undecaprenol | cytosol | 2.7.8.13 | 29397_._9_._peg_._1272 | -
rxn03904_c: UDP-N-acetylmuramoyl-L-alanyl-gamma-D-glutamyl-meso-2,6-diaminopimeloyl-D-alanyl-D-alanine:undecaprenyl-phosphate phospho-N-acetylmuramoyl-pentapeptide-transferase | Undecaprenylphosphate + UDP-N-acetylmuramoyl-L-alanyl-D-glutamyl-6-carboxy-L-lysyl-D-alanyl- D-alanine <-> UMP + Undecaprenyl-diphospho-N-acetylmuramoyl-L-alanyl-D-glutamyl-meso-2-6-diaminopimeloyl-D-alanyl-D-alanine | cytosol | 2.7.8.13 | 29397_._9_._peg_._1272 | -
rxn03408_c: UDP-N-acetyl-D-glucosamine:undecaprenyl-diphospho-N-acetylmuramoyl-L-alanyl-gamma-D-glutamyl-meso-2,6-diaminopimeloyl-D-alanyl-D-alanine 4-beta-N-acetylglucosaminlytransferase | UDP-N-acetylglucosamine + Undecaprenyl-diphospho-N-acetylmuramoyl-L-alanyl-D-glutamyl-meso-2-6-diaminopimeloyl-D-alanyl-D-alanine <-> UDP + Undecaprenyl-diphospho-N-acetylmuramoyl--N-acetylglucosamine-L-ala-D-glu-meso-2-6-diaminopimeloyl-D-ala-D-ala | cytosol | 2.4.1.227 | 29397_._9_._peg_._1274 | -
rxn03933_c: UDP-N-acetyl-D-glucosamine:N-acetyl-alpha-D-muramyl(oyl-L-Ala-gamma-D-Glu-L-Lys-D-Ala-D-Ala)-diphosphoundecaprenol 4-beta-N-acetylglucosaminlytransferase | UDP-N-acetylglucosamine + MurAc(oyl-L-Ala-D-gamma-Glu-L-Lys-D-Ala-D-Ala)-diphospho- undecaprenol <-> UDP + Undecaprenyl-diphospho-N-acetylmuramoyl-(N-acetylglucosamine)-L-alanyl-gamma-D-glutamyl-L-lysyl-D-alanyl-D-alanine | cytosol | 2.4.1.227 | 29397_._9_._peg_._1274 | -
rxn03407_c: Undecaprenyl-diphospho-N-acetylmuramoyl-(N-acetylglucosamine)-L-alanyl-gamma-D-glutamyl-L-lysyl-D-alanyl-D-alanine:ammonia ligase (ADP-forming) | ATP + NH3 + Undecaprenyl-diphospho-N-acetylmuramoyl-(N-acetylglucosamine)-L-alanyl-gamma-D-glutamyl-L-lysyl-D-alanyl-D-alanine -> ADP + Phosphate + H+ + Undecaprenyl-diphospho-N-acetylmuramoyl-(N-acetylglucosamine)-L-alanyl-D-isoglutaminyl-L-lysyl-D-alanyl-D-alanine | cytosol | 6.3.5.- | 29397_._9_._peg_._1685 | -

Genes: 29397_._9_._peg_._1274, 29397_._9_._peg_._1272, 29397_._9_._peg_._1679, 29397_._9_._peg_._1685, 29397_._9_._peg_._1127